Path2Models BMID000000140502: Ascorbate and aldarate metabolism
Organism: Streptococcus thermophilus (strain ATCC BAA-491 / LMD-9)
1 reaction and 2 genes.
The model assigns no subsystems; reactions are grouped by the KEGG pathway of their KEGG reaction, so a group may be only a fragment of its pathway. Arrows are two-way because the pipeline did not curate directions.

reaction | equation | compartment | EC | gene rule | PMID
UDP-glucose:NAD+ 6-oxidoreductase | H2O + UDP-D-glucose(2-) + 2 NAD(+) <-> 3 H(+) + 2 NADH(2-) + UDP-alpha-D-glucuronate(3-) | intracellular | 1.1.1.22 | STER_0150 or MetaCyc_GJ9F_150_MONOMER | -

Genes: STER_0150, MetaCyc_GJ9F_150_MONOMER